One subsystem of AGORA2 Campylobacter jejuni subsp jejuni 2008 1025, a genome-scale metabolic model of Campylobacter jejuni subsp jejuni 2008 1025, version 2.01: 30 reactions and 20 genes.

- D-Arabinose 5-phosphate + H2O + Phosphoenolpyruvate <=> 3-Deoxy-D-manno-octulosonate 8-phosphate + phosphate in the cytosol. 3-deoxy-D-manno-octulosonic-acid 8-phosphate synthease, reversible (EC 2.5.1.55), encoded by CJE145_RS08115.
- H2O + 3-Deoxy-D-manno-octulosonate 8-phosphate => 3-Deoxy-D-manno-2-octulosonate + phosphate in the cytosol. 3-deoxy-manno-octulosonate-8-phosphatase (EC 3.1.3.45), encoded by CJE145_RS01680 or WP_002858506.1.
- CTP + 3-Deoxy-D-manno-2-octulosonate => CMP-3-deoxy-D-manno-octulosonate + Diphosphate in the cytosol. 3-deoxy-manno-octulosonate cytidylyltransferase (EC 2.7.7.38), encoded by (WP_002852502.1 or CJE145_RS02315) or (CJE145_RS06490 or WP_002889945.1).
- CMP-3-deoxy-D-manno-octulosonate + KDO-lipid IV(A) <=> CMP + H+ + KDO(2)-lipid IV(A) in the cytosol. 3-deoxy-D-manno-octulosonic acid transferase (EC 2.4.99.13), no gene assigned.
- Dodecanoyl-ACP (n-C12:0ACP) + KDO(2)-lipid IV(A) => acyl carrier protein + KDO(2)-lipid IV(A) with laurate in the cytosol. Endotoxin Synthesis (lauroyl transferase) (EC 2.3.1.-), encoded by CJE145_RS03115.
- KDO(2)-lipid IV(A) with laurate + Myristoyl-ACP (n-C14:0ACP) => acyl carrier protein + KDO(2)-lipid (A) in the cytosol. Endotoxin Synthesis (myristoyl transferase) (EC 2.3.1.-), no gene assigned.
- ADP-L-glycero-D-manno-heptose + KDO(2)-lipid (A) => ADP + H+ + heptosyl-kdo2-lipidA in the cytosol. heptosyltransferase I (LPS core synthesis) (EC 2.4.1.-), encoded by CJE145_RS03110 or WP_002855693.1.
- ADP-L-glycero-D-manno-heptose + heptosyl-kdo2-lipidA => ADP + H+ + heptosyl-heptosyl-kdo2-lipidA in the cytosol. heptosyltransferase II (LPS core synthesis) (EC 2.4.1.-), encoded by CJE145_RS05015.
- ATP + heptosyl-heptosyl-kdo2-lipidA => ADP + H+ + phospho-heptosyl-heptosyl-kdo2-lipidA in the cytosol. LPS heptose kinase I (LPS core synthesis) (EC 2.7.1.166), no gene assigned.
- ADP-L-glycero-D-manno-heptose + phospho-heptosyl-heptosyl-kdo2-lipidA => ADP + H+ + heptosyl-phospho-heptosyl-heptosyl-kdo2-lipidA in the cytosol. heptosyltransferase III (LPS core synthesis) (EC 2.4.1.-), no gene assigned.
- ATP + heptosyl-phospho-heptosyl-heptosyl-kdo2-lipidA => ADP + H+ + phospho-heptosyl-phospho-heptosyl-heptosyl-kdo2-lipidA in the cytosol. LPS heptose kinase II (LPS core synthesis) (EC 2.7.1.167), no gene assigned.
- CMP-3-deoxy-D-manno-octulosonate + phospho-heptosyl-phospho-heptosyl-heptosyl-kdo2-lipidA => CMP + H+ + kdo-phospho-heptosyl-phospho-heptosyl-heptosyl-kdo2-lipidA in the cytosol. 3-deoxy-D-manno-octulosonic acid transferase III (LPS core biosynthesis) (EC 2.4.99.12), no gene assigned.
- dTDP-L-rhamnose + kdo-phospho-heptosyl-phospho-heptosyl-heptosyl-kdo2-lipidA => dTDP + H+ + inner core oligosaccharide lipid A (E coli) in the cytosol. rhamnosyltransferase I (LPS core biosynthesis) (EC 2.4.1.-), no gene assigned.
- inner core oligosaccharide lipid A (E coli) + UDPglucose => glucosyl-inner core oligosaccharide lipid A + H+ + UDP in the cytosol. glucosyltransferase I (LPS core synthesis) (EC 2.4.1.-), no gene assigned.
- glucosyl-inner core oligosaccharide lipid A + UDPglucose => galactosyl-glucosyl-inner core oligosaccharide lipid A + H+ + UDP in the cytosol. galactosyltransferase I (LPS core synthesis) (EC 2.4.1.-), no gene assigned.
- galactosyl-glucosyl-inner core oligosaccharide lipid A + UDPglucose => glucosyl-galactosyl-glucosyl-inner core oligosaccharide lipid A + H+ + UDP in the cytosol. glucosyltransferase II (LPS core synthesis) (EC 2.4.1.-), no gene assigned.
- glucosyl-galactosyl-glucosyl-inner core oligosaccharide lipid A + UDPglucose => glucosyl-glucosyl-galactosyl-glucosyl-inner core oligosaccharide lipid A + H+ + UDP in the cytosol. glucosyltransferase III (LPS core synthesis) (EC 2.4.1.-), no gene assigned.
- ADP-L-glycero-D-manno-heptose + glucosyl-glucosyl-galactosyl-glucosyl-inner core oligosaccharide lipid A => ADP + core oligosaccharide lipid A + H+ in the cytosol. heptosyltransferase IV (LPS core synthesis) (EC 2.4.1.56), no gene assigned.
- CMP-3-deoxy-D-manno-octulosonate + 2,3,23-Tetrakis(beta-hydroxymyristoyl)-D-glucosaminyl-1,6-beta-D-glucosamine 1,4-bisphosphate => CMP + H+ + KDO-lipid IV(A) in the cytosol. 3-deoxy-D-manno-octulosonic acid transferase (EC 2.4.99.12), no gene assigned.
- Sedoheptulose 7-phosphate <=> D-Glycero-D-manno-heptose 7-phosphate in the cytosol. sedoheptulose 7-phosphate isomerase (reversible) (EC 5.3.1.-), no gene assigned.
- ATP + D-Glycero-D-manno-heptose 7-phosphate => ADP + D-Glycero-D-manno-heptose 1,7-bisphosphate + H+ in the cytosol. D-glycero-D-manno-heptose 7-phosphate kinase (EC 2.7.1.167, 2.7.7.70), no gene assigned.
- D-Glycero-D-manno-heptose 1,7-bisphosphate + H2O => D-Glycero-D-manno-heptose 1-phosphate + phosphate in the cytosol. D-glycero-D-manno-heptose 1,7-bisphosphate phosphatase (EC 3.1.3.82, 3.1.3.83), encoded by CJE145_RS05035.
- ATP + D-Glycero-D-manno-heptose 1-phosphate + H+ => ADP-D-glycero-D-manno-heptose + Diphosphate in the cytosol. D-glycero-D-manno-hepose 1-phosphate adenyltransferase (EC 2.7.1.167, 2.7.7.70), no gene assigned.
- ADP-D-glycero-D-manno-heptose => ADP-L-glycero-D-manno-heptose in the cytosol. ADP-D-glycero-D-manno-heptose epimerase (EC 5.1.3.20), encoded by CJE145_RS05030.
- dTDP-4-dehydro-6-deoxy-L-mannose(2-) + H+ + NADPH <=> dTDP-L-rhamnose + NADP+ in the cytosol. dTDP-4-dehydrorhamnose reductase, reversible (EC 1.1.1.133), no gene assigned.
- H2O + UDP-3-O-(3-hydroxytetradecanoyl)-N-acetylglucosamine => Acetate + UDP-3-O-(3-hydroxytetradecanoyl)-D-glucosamine in the cytosol. UDP-3-O-acetylglucosamine deacetylase (EC 3.5.1.108), encoded by WP_002851689.1 or CJE145_RS04230.
- (R)-3-Hydroxytetradecanoyl-[acyl-carrier protein] + UDP-3-O-(3-hydroxytetradecanoyl)-D-glucosamine => acyl carrier protein + H+ + UDP-2,3-bis(3-hydroxytetradecanoyl)glucosamine in the cytosol. UDP-3-O-(3-hydroxymyristoyl)glucosamine acyltransferase (EC 2.3.1.191), encoded by CJE145_RS03855.
- 2,3-Bis(3-hydroxytetradecanoyl)-beta-D-glucosaminyl 1-phosphate + UDP-2,3-bis(3-hydroxytetradecanoyl)glucosamine => H+ + Lipid A Disaccharide + UDP in the cytosol. Lipid A disaccaride synthase (EC 2.4.1.182), encoded by CJE145_RS07645 or WP_002858730.1.
- ATP + Lipid A Disaccharide => ADP + H+ + 2,3,23-Tetrakis(beta-hydroxymyristoyl)-D-glucosaminyl-1,6-beta-D-glucosamine 1,4-bisphosphate in the cytosol. Tetraacyldisaccharide 4kinase (EC 2.7.1.130), encoded by WP_002852582.1 or CJE145_RS02325.
- H2O + UDP-2,3-bis(3-hydroxytetradecanoyl)glucosamine => 2 H+ + 2,3-Bis(3-hydroxytetradecanoyl)-beta-D-glucosaminyl 1-phosphate + UMP in the cytosol. UDP-sugar hydrolase (EC 3.6.1.45), no gene assigned.

Subsystem: Lipopolysaccharide biosynthesis